AGORA2 Bacillus amyloliquefaciens LL3: Sulfur metabolism
Organism: Bacillus amyloliquefaciens LL3
4 reactions and 8 genes.

1. sulfite reductase (NADPH2) (SULR), EC 1.8.2.2
   3 H2O + Hydrogen sulfide + 3 NADP+ ⇌ 5 H+ + 3 NADPH + Sulfite  (cytosol)
   Genes: LL3_RS16590 and LL3_RS16595

2. FMN-dependent monooxygenase taurine (TFMO2)
   Reduced FMN + O2 + Taurine → Aminoacetaldehyde + FMN + H2O + H+ + Sulfite  (cytosol)
   Genes: LL3_RS04720

3. AMP,sulfite:thioredoxin-disulfide oxidoreductase(adenosine-5-phosphosulfate-forming) (PAAMOR), EC 1.8.4.10
   H2O + Phosphoadenosine phosphosulfate + Reduced thioredoxin → AMP + 2 H+ + phosphate + Sulfite + Oxidized thioredoxin  (cytosol)
   Genes: LL3_RS08145 and LL3_RS08145

4. Thioredoxin Reductase (NADPH) (TRDR), EC 1.6.4.5, 1.8.1.9
   H+ + NADPH + Oxidized thioredoxin → NADP+ + Reduced thioredoxin  (cytosol)
   Genes: LL3_RS11830 or LL3_RS01575 or LL3_RS15665 or LL3_RS17280

Genes: LL3_RS08145, LL3_RS16590, LL3_RS16595, LL3_RS04720, LL3_RS11830, LL3_RS01575, LL3_RS15665, LL3_RS17280